SRR9205558.asm1 (Gibbons-Lab/2021_microbiome_course_data): Transport, Inner Membrane (part 2 of 2)
Organism: an organism or community that the file does not name
223 reactions and 84 genes.
The model file names no subsystems; reactions are grouped by the subsystem or pathway that their identifiers have in BiGG, VMH, KEGG or MetaCyc, so a group may be only a fragment of its pathway.

121. Nitrate transport in via proton symport (periplasm) (NO3t2pp)
   H+ [periplasm] + Nitrate [periplasm] -> H+ [cytosol] + Nitrate [cytosol]
   Genes: k141_115_67

122. Phosphatidate transport via ABC system (n-C12:0, periplasm) (PA120abcpp)
   ATP [cytosol] + H2O [cytosol] + 1,2-didodecanoyl-sn-glycerol 3-phosphate [cytosol] -> ADP [cytosol] + H+ [cytosol] + 1,2-didodecanoyl-sn-glycerol 3-phosphate [periplasm] + Phosphate [cytosol]
   Genes: k141_116_45

123. Phosphatidate transport via ABC system (n-C14:0, periplasm) (PA140abcpp)
   ATP [cytosol] + H2O [cytosol] + 1,2-ditetradecanoyl-sn-glycerol 3-phosphate [cytosol] -> ADP [cytosol] + H+ [cytosol] + 1,2-ditetradecanoyl-sn-glycerol 3-phosphate [periplasm] + Phosphate [cytosol]
   Genes: k141_116_45

124. Phosphatidate transport via ABC system (n-C14:1, periplasm) (PA141abcpp)
   ATP [cytosol] + H2O [cytosol] + 1,2-ditetradec-7-enoyl-sn-glycerol 3-phosphate [cytosol] -> ADP [cytosol] + H+ [cytosol] + 1,2-ditetradec-7-enoyl-sn-glycerol 3-phosphate [periplasm] + Phosphate [cytosol]
   Genes: k141_116_45

125. Phosphatidate transport via ABC system (n-C16:0, periplasm) (PA160abcpp)
   ATP [cytosol] + H2O [cytosol] + 1,2-dihexadecanoyl-sn-glycerol 3-phosphate [cytosol] -> ADP [cytosol] + H+ [cytosol] + 1,2-dihexadecanoyl-sn-glycerol 3-phosphate [periplasm] + Phosphate [cytosol]
   Genes: k141_116_45

126. Phosphatidate transport via ABC system (n-C16:1, periplasm) (PA161abcpp)
   ATP [cytosol] + H2O [cytosol] + 1,2-dihexadec-9-enoyl-sn-glycerol 3-phosphate [cytosol] -> ADP [cytosol] + H+ [cytosol] + 1,2-dihexadec-9-enoyl-sn-glycerol 3-phosphate [periplasm] + Phosphate [cytosol]
   Genes: k141_116_45

127. Phosphatidate transport via ABC system (n-C18:0, periplasm) (PA180abcpp)
   ATP [cytosol] + H2O [cytosol] + 1,2-dioctadecanoyl-sn-glycerol 3-phosphate [cytosol] -> ADP [cytosol] + H+ [cytosol] + 1,2-dioctadecanoyl-sn-glycerol 3-phosphate [periplasm] + Phosphate [cytosol]
   Genes: k141_116_45

128. Phosphatidate transport via ABC system (n-C18:1, periplasm) (PA181abcpp)
   ATP [cytosol] + H2O [cytosol] + 1,2-dioctadec-11-enoyl-sn-glycerol 3-phosphate [cytosol] -> ADP [cytosol] + H+ [cytosol] + 1,2-dioctadec-11-enoyl-sn-glycerol 3-phosphate [periplasm] + Phosphate [cytosol]
   Genes: k141_116_45

129. Phosphatidylethanolamine transport via ABC system (n-C12:0, periplasm) (PE120abcpp)
   ATP [cytosol] + H2O [cytosol] + Phosphatidylethanolamine (didodecanoyl, n-C12:0) [cytosol] -> ADP [cytosol] + H+ [cytosol] + Phosphatidylethanolamine (didodecanoyl, n-C12:0) [periplasm] + Phosphate [cytosol]
   Genes: k141_116_45

130. Phosphatidylethanolamine transport via ABC system (n-C14:0, periplasm) (PE140abcpp)
   ATP [cytosol] + H2O [cytosol] + Phosphatidylethanolamine (ditetradecanoyl, n-C14:0) [cytosol] -> ADP [cytosol] + H+ [cytosol] + Phosphatidylethanolamine (ditetradecanoyl, n-C14:0) [periplasm] + Phosphate [cytosol]
   Genes: k141_116_45

131. Phosphatidylethanolamine transport via ABC system (n-C14:1, periplasm) (PE141abcpp)
   ATP [cytosol] + H2O [cytosol] + Phosphatidylethanolamine (ditetradec-7-enoyl, n-C14:1) [cytosol] -> ADP [cytosol] + H+ [cytosol] + Phosphatidylethanolamine (ditetradec-7-enoyl, n-C14:1) [periplasm] + Phosphate [cytosol]
   Genes: k141_116_45

132. Phosphatidylethanolamine transport via ABC system (n-C16:1, periplasm) (PE161abcpp)
   ATP [cytosol] + H2O [cytosol] + Phosphatidylethanolamine (dihexadec-9enoyl, n-C16:1) [cytosol] -> ADP [cytosol] + H+ [cytosol] + Phosphatidylethanolamine (dihexadec-9enoyl, n-C16:1) [periplasm] + Phosphate [cytosol]
   Genes: k141_116_45

133. Phosphatidylethanolamine transport via ABC system (n-C18:0, periplasm) (PE180abcpp)
   ATP [cytosol] + H2O [cytosol] + Phosphatidylethanolamine (dioctadecanoyl, n-C18:0) [cytosol] -> ADP [cytosol] + H+ [cytosol] + Phosphatidylethanolamine (dioctadecanoyl, n-C18:0) [periplasm] + Phosphate [cytosol]
   Genes: k141_116_45

134. Phosphatidylethanolamine transport via ABC system (n-C18:1, periplasm) (PE181abcpp)
   ATP [cytosol] + H2O [cytosol] + Phosphatidylethanolamine (dioctadec-11-enoyl, n-C18:1) [cytosol] -> ADP [cytosol] + H+ [cytosol] + Phosphatidylethanolamine (dioctadec-11-enoyl, n-C18:1) [periplasm] + Phosphate [cytosol]
   Genes: k141_116_45

135. Phosphatidylglycerol transport via ABC system (n-C12:0, periplasm) (PG120abcpp)
   ATP [cytosol] + H2O [cytosol] + Phosphatidylglycerol (didodecanoyl, n-C12:0) [cytosol] -> ADP [cytosol] + H+ [cytosol] + Phosphatidylglycerol (didodecanoyl, n-C12:0) [periplasm] + Phosphate [cytosol]
   Genes: k141_116_45

136. Phosphatidylglycerol transport via ABC system (n-C14:0, periplasm) (PG140abcpp)
   ATP [cytosol] + H2O [cytosol] + Phosphatidylglycerol (ditetradecanoyl, n-C14:0) [cytosol] -> ADP [cytosol] + H+ [cytosol] + Phosphatidylglycerol (ditetradecanoyl, n-C14:0) [periplasm] + Phosphate [cytosol]
   Genes: k141_116_45

137. Phosphatidylglycerol transport via ABC system (n-C14:1, periplasm) (PG141abcpp)
   ATP [cytosol] + H2O [cytosol] + Phosphatidylglycerol (ditetradec-7-enoyl, n-C14:1) [cytosol] -> ADP [cytosol] + H+ [cytosol] + Phosphatidylglycerol (ditetradec-7-enoyl, n-C14:1) [periplasm] + Phosphate [cytosol]
   Genes: k141_116_45

138. Phosphatidylglycerol transport via ABC system (n-C16:0, periplasm) (PG160abcpp)
   ATP [cytosol] + H2O [cytosol] + Phosphatidylglycerol (dihexadecanoyl, n-C16:0) [cytosol] -> ADP [cytosol] + H+ [cytosol] + Phosphatidylglycerol (dihexadecanoyl, n-C16:0) [periplasm] + Phosphate [cytosol]
   Genes: k141_116_45

139. Phosphatidylglycerol transport via ABC system (n-C16:1, periplasm) (PG161abcpp)
   ATP [cytosol] + H2O [cytosol] + Phosphatidylglycerol (dihexadec-9-enoyl, n-C16:1) [cytosol] -> ADP [cytosol] + H+ [cytosol] + Phosphatidylglycerol (dihexadec-9-enoyl, n-C16:1) [periplasm] + Phosphate [cytosol]
   Genes: k141_116_45

140. Phosphatidylglycerol transport via ABC system (n-C18:0, periplasm) (PG180abcpp)
   ATP [cytosol] + H2O [cytosol] + Phosphatidylglycerol (dioctadecanoyl, n-C18:0) [cytosol] -> ADP [cytosol] + H+ [cytosol] + Phosphatidylglycerol (dioctadecanoyl, n-C18:0) [periplasm] + Phosphate [cytosol]
   Genes: k141_116_45

141. Phosphatidylglycerol transport via ABC system (n-C18:1, periplasm) (PG181abcpp)
   ATP [cytosol] + H2O [cytosol] + Phosphatidylglycerol (dioctadec-11-enoyl, n-C18:1) [cytosol] -> ADP [cytosol] + H+ [cytosol] + Phosphatidylglycerol (dioctadec-11-enoyl, n-C18:1) [periplasm] + Phosphate [cytosol]
   Genes: k141_116_45

142. Phosphatidylglycerophosphate transport via ABC system (n-C12:0, periplasm) (PGP120abcpp)
   ATP [cytosol] + H2O [cytosol] + Phosphatidylglycerophosphate (didodecanoyl, n-C12:0) [cytosol] -> ADP [cytosol] + H+ [cytosol] + Phosphatidylglycerophosphate (didodecanoyl, n-C12:0) [periplasm] + Phosphate [cytosol]
   Genes: k141_116_45

143. Phosphatidylglycerophosphate transport via ABC system (n-C14:0, periplasm) (PGP140abcpp)
   ATP [cytosol] + H2O [cytosol] + Phosphatidylglycerophosphate (ditetradecanoyl, n-C14:0) [cytosol] -> ADP [cytosol] + H+ [cytosol] + Phosphatidylglycerophosphate (ditetradecanoyl, n-C14:0) [periplasm] + Phosphate [cytosol]
   Genes: k141_116_45

144. Phosphatidylglycerophosphate transport via ABC system (n-C14:1, periplasm) (PGP141abcpp)
   ATP [cytosol] + H2O [cytosol] + Phosphatidylglycerophosphate (ditetradec-7-enoyl, n-C14:1) [cytosol] -> ADP [cytosol] + H+ [cytosol] + Phosphatidylglycerophosphate (ditetradec-7-enoyl, n-C14:1) [periplasm] + Phosphate [cytosol]
   Genes: k141_116_45

145. Phosphatidylglycerophosphate transport via ABC system (n-C16:0, periplasm) (PGP160abcpp)
   ATP [cytosol] + H2O [cytosol] + Phosphatidylglycerophosphate (dihexadecanoyl, n-C16:0) [cytosol] -> ADP [cytosol] + H+ [cytosol] + Phosphatidylglycerophosphate (dihexadecanoyl, n-C16:0) [periplasm] + Phosphate [cytosol]
   Genes: k141_116_45

146. Phosphatidylglycerophosphate transport via ABC system (n-C16:1, periplasm) (PGP161abcpp)
   ATP [cytosol] + H2O [cytosol] + Phosphatidylglycerophosphate (dihexadec-9-enoyl, n-C16:1) [cytosol] -> ADP [cytosol] + H+ [cytosol] + Phosphatidylglycerophosphate (dihexadec-9-enoyl, n-C16:1) [periplasm] + Phosphate [cytosol]
   Genes: k141_116_45

147. Phosphatidylglycerophosphate transport via ABC system (n-C18:0, periplasm) (PGP180abcpp)
   ATP [cytosol] + H2O [cytosol] + Phosphatidylglycerophosphate (dioctadecanoyl, n-C18:0) [cytosol] -> ADP [cytosol] + H+ [cytosol] + Phosphatidylglycerophosphate (dioctadecanoyl, n-C18:0) [periplasm] + Phosphate [cytosol]
   Genes: k141_116_45

148. Phosphatidylglycerophosphate transport via ABC system (n-C18:1, periplasm) (PGP181abcpp)
   ATP [cytosol] + H2O [cytosol] + Phosphatidylglycerophosphate (dioctadec-11-enoyl, n-C18:1) [cytosol] -> ADP [cytosol] + H+ [cytosol] + Phosphatidylglycerophosphate (dioctadec-11-enoyl, n-C18:1) [periplasm] + Phosphate [cytosol]
   Genes: k141_116_45

149. Phosphate transport in via three Na+ symporter (periplasm) (PIt7ipp)
   3 Sodium [periplasm] + Phosphate [periplasm] -> 3 Sodium [cytosol] + Phosphate [cytosol]
   Genes: k141_108_87

150. Inorganic diphosphatase (one proton translocation) (periplasm) (PPA_1pp), EC 3.6.1.1
   H2O [cytosol] + Diphosphate [cytosol] -> H+ [periplasm] + 2 Phosphate [cytosol]
   Genes: k141_116_75

151. L-Prolinylglycine (Pro-Gly) transport via ABC system (periplasm) (PROGLYabcpp)
   ATP [cytosol] + H2O [cytosol] + L-Prolinylglycine [periplasm] -> ADP [cytosol] + H+ [cytosol] + Phosphate [cytosol] + L-Prolinylglycine [cytosol]
   Genes: k141_68_22

152. L-proline transport via ABC system (periplasm) (PROabcpp)
   ATP [cytosol] + H2O [cytosol] + L-Proline [periplasm] -> ADP [cytosol] + H+ [cytosol] + Phosphate [cytosol] + L-Proline [cytosol]
   Genes: k141_108_61 or k141_41_136 or k141_79_13 or (k141_79_13 and k141_79_14)

153. Putrescine transport via ABC system (periplasm) (PTRCabcpp), EC 3.6.3.31
   ATP [cytosol] + H2O [cytosol] + Putrescine [periplasm] -> ADP [cytosol] + H+ [cytosol] + Phosphate [cytosol] + Putrescine [cytosol]
   Genes: k141_20_11 or k141_20_13 or (k141_18_1 and k141_20_13) or (k141_20_11 and k141_20_12) or (k141_20_11 and k141_20_13) or (k141_116_69 and k141_20_12 and k141_20_13) or (k141_18_1 and k141_20_12 and k141_20_13) or (k141_20_11 and k141_20_12 and k141_20_13)

154. P methyltoluene passive diffusion (P_XYLtpp)
   P-methyltoluene [periplasm] -> P-methyltoluene [cytosol]

155. R 3 Hydroxy acid transport diffusion C70   periplasm (RHA70tpp)
   3 hydroxyheptanoic acid [periplasm] <-> 3 hydroxyheptanoic acid [cytosol]

156. R 3 Hydroxyphenyl acid transport diffusion C100   periplasm (RHAP100tpp)
   3 Hydroxy 10 phenyldecanoic acid [periplasm] <-> 3 Hydroxy 10 phenyldecanoic acid [cytosol]

157. R 3 Hydroxyphenyl acid transport diffusion C50   periplasm (RHAP50tpp)
   3 Hydroxy 5 phenylpentanoic acic [periplasm] <-> 3 Hydroxy 5 phenylpentanoic acic [cytosol]

158. R 3 Hydroxyphenyl acid transport diffusion C60   periplasm (RHAP60tpp)
   3 Hydroxy 6 phenylhexanoic acid [periplasm] <-> 3 Hydroxy 6 phenylhexanoic acid [cytosol]

159. R 3 Hydroxyphenyl acid transport diffusion C70   periplasm (RHAP70tpp)
   3 Hydroxy 7 phenylheptanoic acid [periplasm] <-> 3 Hydroxy 7 phenylheptanoic acid [cytosol]

160. R 3 Hydroxyphenyl acid transport diffusion C80   periplasm (RHAP80tpp)
   3 Hydroxy 8 phenyloctanoic acid [periplasm] <-> 3 Hydroxy 8 phenyloctanoic acid [cytosol]

161. R 3 Hydroxyphenyl acid transport diffusion C90   periplasm (RHAP90tpp)
   3 Hydroxy 9 phenylnonanoic acid [periplasm] <-> 3 Hydroxy 9 phenylnonanoic acid [cytosol]

162. D-ribose transport via ABC system (periplasm) (RIBabcpp), EC 3.6.3.17
   ATP [cytosol] + H2O [cytosol] + D-Ribose [periplasm] -> ADP [cytosol] + H+ [cytosol] + Phosphate [cytosol] + D-Ribose [cytosol]
   Genes: k141_20_158 or k141_67_93

163. L-rhamnose transport via proton symport (periplasm) (RMNtpp)
   H+ [periplasm] + L-Rhamnose [periplasm] -> H+ [cytosol] + L-Rhamnose [cytosol]
   Genes: k141_116_417

164. Salmochelin S4 transport via ABC system periplasm (SALCHS4abcpp)
   ATP [cytosol] + H2O [cytosol] + Salmochelin-S4 [cytosol] -> ADP [cytosol] + H+ [cytosol] + Phosphate [cytosol] + Salmochelin-S4 [periplasm]
   Genes: k141_116_45

165. Sulfite transport via ABC system (periplasm) (SO3abcpp)
   ATP [cytosol] + H2O [cytosol] + Sulfite [periplasm] -> ADP [cytosol] + H+ [cytosol] + Phosphate [cytosol] + Sulfite [cytosol]
   Genes: k141_115_321 or k141_18_1

166. Sulfate transport via sodium symport (SO4t4pp_1)
   Sodium [periplasm] + Sulfate [periplasm] -> Sodium [cytosol] + Sulfate [cytosol]
   Genes: k141_20_93

167. Sucrose transport via PEP:Pyr  (periplasm) (SUCptspp)
   Phosphoenolpyruvate [cytosol] + Sucrose [periplasm] -> Pyruvate [cytosol] + Sucrose 6-phosphate [cytosol]
   Genes: k141_20_255

168. D-tartrate transport via proton symport (3 H) (periplasm) (TARTt2_3pp)
   3 H+ [periplasm] + D-tartrate [periplasm] -> 3 H+ [cytosol] + D-tartrate [cytosol]
   Genes: k141_27_103

169. Thymidine transport in via proton symport (periplasm) (THMDt2pp)
   H+ [periplasm] + Thymidine [periplasm] -> H+ [cytosol] + Thymidine [cytosol]
   Genes: k141_118_132

170. L-threonine transport via ABC system (periplasm) (THRabcpp)
   ATP [cytosol] + H2O [cytosol] + L-Threonine [periplasm] -> ADP [cytosol] + H+ [cytosol] + Phosphate [cytosol] + L-Threonine [cytosol]
   Genes: k141_115_323 or (k141_115_323 and k141_20_158)

171. Trinitrotoluene transport via diffusion  periplasm to cytosol  irreversible (TNTtpp)
   2 4 6 Trinitrotoluene [periplasm] -> 2 4 6 Trinitrotoluene [cytosol]

172. Toluene transport via diffusion (TOLtpp)
   Toluene [periplasm] -> Toluene [cytosol]

173. Trehalose transport via PEP:Pyr PTS (periplasm) (TREptspp), EC 2.7.1.69
   Phosphoenolpyruvate [cytosol] + Trehalose [periplasm] -> Pyruvate [cytosol] + Alpha,alpha'-Trehalose 6-phosphate [cytosol]
   Genes: k141_20_255

174. Tetracycline transport (TTRCYCt2pp)
   H+ [periplasm] + Tetracycline [periplasm] -> H+ [cytosol] + Tetracycline [cytosol]

175. Uracil transport in via proton symport (periplasm) (URAt2pp)
   H+ [periplasm] + Uracil [periplasm] -> H+ [cytosol] + Uracil [cytosol]
   Genes: k141_20_285 or k141_48_70

176. Urea transport via facilitate diffusion (periplasm) (UREAtpp)
   Urea [periplasm] <-> Urea [cytosol]
   Genes: k141_128_58

177. Uridine transport in via proton symport (periplasm) (URIt2pp)
   H+ [periplasm] + Uridine [periplasm] -> H+ [cytosol] + Uridine [cytosol]
   Genes: k141_118_132

178. L-valine transport via ABC system (periplasm) (VALabcpp)
   ATP [cytosol] + H2O [cytosol] + L-Valine [periplasm] -> ADP [cytosol] + H+ [cytosol] + Phosphate [cytosol] + L-Valine [cytosol]
   Genes: k141_108_61 or k141_115_323 or k141_73_82 or (k141_115_323 and k141_20_158) or (k141_115_323 and k141_41_136)

179. Xanthine transport in via proton symport (periplasm) (XANt2pp)
   H+ [periplasm] + Xanthine [periplasm] -> H+ [cytosol] + Xanthine [cytosol]
   Genes: k141_20_285 or k141_48_70

180. Xanthosine transport via proton symport (periplasm) (XTSNt2rpp)
   H+ [periplasm] + Xanthosine [periplasm] -> H+ [cytosol] + Xanthosine [cytosol]
   Genes: k141_118_132

181. D-xylose transport in via proton symport (periplasm) (XYLt2pp)
   H+ [periplasm] + D-Xylose [periplasm] -> H+ [cytosol] + D-Xylose [cytosol]
   Genes: k141_100_165 or k141_68_145 or k141_84_111

182. 4-hydroxybenzoate transport out via antiporter (4HBZt3pp)
   4-Hydroxybenzoate [cytosol] + H+ [periplasm] -> 4-Hydroxybenzoate [periplasm] + H+ [cytosol]
   Genes: k141_27_63

183. UHBZ1t LPAREN pp RPAREN (UHBZ1t_pp)
   4-Hydroxybenzoate [periplasm] + H+ [periplasm] -> 4-Hydroxybenzoate [cytosol] + H+ [cytosol]

184. Autoinducer-2 ABC transporter (AI2abcpp)
   ATP [cytosol] + H2O [cytosol] + (2R,4S)-2-methyl-2,3,3,4-tetrahydroxytetrahydrofuran [periplasm] -> ADP [cytosol] + H+ [cytosol] + (2R,4S)-2-methyl-2,3,3,4-tetrahydroxytetrahydrofuran [cytosol] + Phosphate [cytosol]
   Genes: k141_20_158

185. Quorum signal AI-2 exporter (AI2tpp)
   (2R,4S)-2-methyl-2,3,3,4-tetrahydroxytetrahydrofuran [cytosol] -> (2R,4S)-2-methyl-2,3,3,4-tetrahydroxytetrahydrofuran [periplasm]

186. L-arabinose transport via proton symport (periplasm) (ARBt2rpp)
   L-Arabinose [periplasm] + H+ [periplasm] -> L-Arabinose [cytosol] + H+ [cytosol]
   Genes: k141_41_99 or k141_84_111

187. L-arabinose transport via proton antiport (periplasm) (ARBt3ipp)
   L-Arabinose [cytosol] + H+ [periplasm] -> L-Arabinose [periplasm] + H+ [cytosol]
   Genes: k141_108_131

188. Arsenate reversible transport via symport (periplasm) (ASO4rt2rpp)
   Arsenate [periplasm] + H+ [periplasm] -> Arsenate [cytosol] + H+ [cytosol]
   Genes: k141_57_46

189. Arsenate transporter via sodium antiport (periplasm) (ASO4t4pp)
   Arsenate [cytosol] + Sodium [periplasm] -> Arsenate [periplasm] + Sodium [cytosol]

190. Lysine/Cadaverine antiporter (periplasm) (CADVtpp)
   1,5-Diaminopentane [cytosol] + H+ [periplasm] + L-Lysine [periplasm] -> 1,5-Diaminopentane [periplasm] + H+ [cytosol] + L-Lysine [cytosol]

191. L-lysine transport out via proton antiport (cytoplasm to periplasm) (LYSt3pp)
   H+ [periplasm] + L-Lysine [cytosol] -> H+ [cytosol] + L-Lysine [periplasm]
   Genes: k141_20_330

192. Cadmium (Cd+2) transport out via proton antiport (periplasm) (CD2t4pp)
   Cadmium [cytosol] + H+ [periplasm] + Potassium [periplasm] -> Cadmium [periplasm] + H+ [cytosol] + Potassium [cytosol]
   Genes: k141_115_172 or (k141_20_279 and k141_67_95)

193. Ammonium transport out via K+ antiport (periplasm) (NH4t4pp)
   Potassium [cytosol] + Ammonium [periplasm] -> Potassium [periplasm] + Ammonium [cytosol]
   Genes: k141_20_100

194. Cobalt transport out via proton antiporter (periplasm) (COBALTt4pp)
   Co2+ [cytosol] + H+ [periplasm] + Potassium [periplasm] -> Co2+ [periplasm] + H+ [cytosol] + Potassium [cytosol]
   Genes: k141_115_172 or (k141_20_279 and k141_67_95)

195. Iron(II) transport out via antiport (periplasm) (FE2t4pp)
   Fe2+ [cytosol] + H+ [periplasm] + Potassium [periplasm] -> Fe2+ [periplasm] + H+ [cytosol] + Potassium [cytosol]
   Genes: k141_115_172 or (k141_20_279 and k141_67_95)

196. Iron (II) transport via ABC system (GTP) (periplasm) (FE2Gabcpp)
   Fe2+ [periplasm] + GTP [cytosol] + H2O [cytosol] -> Fe2+ [cytosol] + GDP [cytosol] + H+ [cytosol] + Phosphate [cytosol]
   Genes: k141_73_148

197. H+/K+ gastric/non-gastric P-ATPase and ABC ATPase (periplasm) (HKtpp), EC 3.6.3.10, 3.6.3.12
   ATP [cytosol] + H2O [cytosol] + Potassium [periplasm] -> ADP [cytosol] + H+ [periplasm] + Potassium [cytosol] + Phosphate [cytosol]
   Genes: k141_74_15 and k141_74_16 and k141_74_17

198. Nickel transport out via antiport (periplasm) (NI2t4pp)
   H+ [periplasm] + Potassium [periplasm] + Nickel [cytosol] -> H+ [cytosol] + Potassium [cytosol] + Nickel [periplasm]
   Genes: k141_115_172 or (k141_20_279 and k141_67_95)

199. Zinc transport out via antiport (periplasm) (ZN2t4pp)
   H+ [periplasm] + Potassium [periplasm] + Zinc [cytosol] -> H+ [cytosol] + Potassium [cytosol] + Zinc [periplasm]
   Genes: k141_115_172 or (k141_20_279 and k141_67_95)

200. D-carnitine transport via ABC system (periplasm) (CRNDabcpp)
   ATP [cytosol] + D-Carnitine [periplasm] + H2O [cytosol] -> ADP [cytosol] + D-Carnitine [cytosol] + H+ [cytosol] + Phosphate [cytosol]
   Genes: k141_79_13 and k141_79_14

201. L-carnitine/D-carnitine antiporter (periplasm) (CRNt8pp)
   D-Carnitine [cytosol] + L-Carnitine [periplasm] -> D-Carnitine [periplasm] + L-Carnitine [cytosol]

202. Chromate transport via ABC system (periplasm) (CRO4abcpp)
   ATP [cytosol] + Chromate [periplasm] + H2O [cytosol] -> ADP [cytosol] + Chromate [cytosol] + H+ [cytosol] + Phosphate [cytosol]
   Genes: k141_115_321 or k141_18_1

203. Chromate transport out via proton antiport (cytoplasm to periplasm) (CRO4t3pp)
   Chromate [cytosol] + H+ [periplasm] -> Chromate [periplasm] + H+ [cytosol]
   Genes: k141_27_53 and k141_73_10

204. L-cysteine export via ABC system (cytoplasm to periplasm) (CYSabc2pp), EC 3.6.3.21
   ATP [cytosol] + L-Cysteine [cytosol] + H2O [cytosol] -> ADP [cytosol] + L-Cysteine [periplasm] + H+ [cytosol] + Phosphate [cytosol]
   Genes: k141_20_61 or k141_34_19

205. L-cysteine uptake via ABC system (periplasm) (CYSabcpp), EC 3.6.3.21
   ATP [cytosol] + L-Cysteine [periplasm] + H2O [cytosol] -> ADP [cytosol] + L-Cysteine [cytosol] + H+ [cytosol] + Phosphate [cytosol]
   Genes: k141_116_69

206. D-arabinose transport via proton symport (periplasm) (DARBt2rpp)
   D Arabinose [periplasm] + H+ [periplasm] -> D Arabinose [cytosol] + H+ [cytosol]
   Genes: k141_41_99 or k141_84_111

207. D-arabinose transport via proton antiport (periplasm) (DARBt3ipp)
   D Arabinose [cytosol] + H+ [periplasm] -> D Arabinose [periplasm] + H+ [cytosol]
   Genes: k141_108_131

208. Glycine betaine transport via ABC system (periplasm) (GLYBabcpp)
   ATP [cytosol] + Glycine betaine [periplasm] + H2O [cytosol] -> ADP [cytosol] + Glycine betaine [cytosol] + H+ [cytosol] + Phosphate [cytosol]
   Genes: k141_79_13 or (k141_79_13 and k141_79_14) or (k141_79_13 and k141_79_14 and k141_79_15)

209. Glycine betaine transport via proton antiport (periplasm) (GLYBt3pp)
   Glycine betaine [cytosol] + H+ [periplasm] -> Glycine betaine [periplasm] + H+ [cytosol]

210. Glycine transport in via sodium symport (periplasm) (GLYt4pp)
   Glycine [periplasm] + Sodium [periplasm] -> Glycine [cytosol] + Sodium [cytosol]
   Genes: k141_48_67

211. Glycine transport via facillitated diffusion (GLYtpp)
   Glycine [cytosol] <-> Glycine [periplasm]
   Genes: k141_128_58

212. Guanosine transport in via proton symport (periplasm) (GSNt2pp)
   Guanosine [periplasm] + H+ [periplasm] -> Guanosine [cytosol] + H+ [cytosol]
   Genes: k141_118_132

213. Guanosine transport out via proton antiport (periplasm) (GSNt3pp)
   Guanosine [cytosol] + H+ [periplasm] -> Guanosine [periplasm] + H+ [cytosol]
   Genes: k141_89_89

214. Inosine transport in via proton symport (periplasm) (INSt2pp)
   H+ [periplasm] + Inosine [periplasm] -> H+ [cytosol] + Inosine [cytosol]
   Genes: k141_118_132

215. Inosine transport out via proton antiport (perisplasm) (INSt3pp)
   H+ [periplasm] + Inosine [cytosol] -> H+ [cytosol] + Inosine [periplasm]
   Genes: k141_89_89

216. Melibiose transport in via symport (periplasm) (MELIBt2pp)
   H+ [periplasm] + Melibiose [periplasm] -> H+ [cytosol] + Melibiose [cytosol]
   Genes: k141_100_165

217. Melibiose transport in via antiport (periplasm) (MELIBt3ipp)
   H+ [periplasm] + Melibiose [cytosol] -> H+ [cytosol] + Melibiose [periplasm]
   Genes: k141_108_131

218. Manganese transport in via permease (no H+) (MN2tipp)
   Manganese [cytosol] -> Manganese [periplasm]
   Genes: k141_57_113

219. Manganese (Mn+2) transport in via proton symport (periplasm) (MNt2pp)
   H+ [periplasm] + Manganese [periplasm] -> H+ [cytosol] + Manganese [cytosol]
   Genes: k141_108_275 or k141_20_239

220. Protoheme transport via ABC system  periplasm to cytosol (PHEME2abcpp)
   ATP [cytosol] + H2O [cytosol] + Protoheme [periplasm] -> ADP [cytosol] + H+ [cytosol] + Protoheme [cytosol] + Phosphate [cytosol]
   Genes: k141_84_311 and k141_96_317

221. Protoheme transport via ABC system (periplasm) (PHEMEabcpp), EC 3.6.3.41
   ATP [cytosol] + H2O [cytosol] + Protoheme [cytosol] -> ADP [cytosol] + H+ [cytosol] + Protoheme [periplasm] + Phosphate [cytosol]
   Genes: k141_73_82

222. Spermidine transport via ABC system (periplasm) (SPMDabcpp), EC 3.6.3.31
   ATP [cytosol] + H2O [cytosol] + Spermidine [periplasm] -> ADP [cytosol] + H+ [cytosol] + Phosphate [cytosol] + Spermidine [cytosol]
   Genes: k141_20_11 or (k141_20_11 and k141_20_12) or (k141_20_11 and k141_20_12 and k141_20_13)

223. Spermidine transport out via proton antiport (periplasm) (SPMDt3pp)
   H+ [periplasm] + Spermidine [cytosol] -> H+ [cytosol] + Spermidine [periplasm]